One subsystem of HS (PaulineGHG/aucomana), a genome-scale metabolic model of an organism or community that the file does not name: 4 reactions and 5 genes.

1. cytidine deaminase
   H+ + 2'-deoxycytidine + H2O → 2'-deoxyuridine + ammonium  (cytosol)
   Genes: (CP000802_1_2703) or (CP000802_1_2267)

2. thymidine kinase
   2'-deoxyuridine + ATP → H+ + dUMP + ADP  (cytosol)
   Genes: CP000802_1_1341

3. thymidylate synthase
   dUMP + a 5,10-methylenetetrahydrofolate → dTMP + a 7,8-dihydrofolate  (cytosol)
   Genes: (CP000802_1_4071) or (CP000802_1_2966)

4. thymidine kinase
   thymidine + ATP → H+ + dTMP + ADP  (cytosol)
   Genes: CP000802_1_1341

Genes: CP000802_1_2703, CP000802_1_2267, CP000802_1_1341, CP000802_1_4071, CP000802_1_2966

Subsystem: pyrimidine deoxyribonucleosides salvage